Geraniol degradation in Escherichia coli MP021017 4
Subsystem of AGORA2 Escherichia coli MP021017 4, a genome-scale metabolic model of Escherichia coli MP021017 4, version 2.01. It holds 4 reactions and 9 genes.

- Geranyl diphosphate + H2O ⇌ (3R)-Linalool + Diphosphate in the cytosol. geranyl-diphosphate diphosphate-lyase [(3R)-linalool-forming], encoded by WP_000424181.1 or ECMP0210174_RS05750.
- H2O + NAD+ + trans-Citral ⇌ Geranic acid + 2 H+ + NADH in the cytosol. geranial:NAD+ oxidoreductase, encoded by ECMP0210174_RS20035 or WP_001687776.1 or WP_000799956.1.
- 3-Hydroxy-5-methylhex-4-enoyl-CoA + NAD+ ⇌ 5-Methyl-3-oxo-4-hexenoyl-CoA + H+ + NADH in the cytosol. 3-hydroxy-5-methylhex-4-enoyl-CoA:NAD+ oxidoreductase, encoded by ECMP0210174_RS13860 or ECMP0210174_RS22640.
- 3-Hydroxy-3-(4-methylpent-3-en-1-yl)glutaryl-CoA ⇌ 7-Methyl-3-oxo-6-octenoyl-CoA + Acetate in the cytosol. 3-hydroxy-3-(4-methylpent-3-en-1-yl)glutaryl-CoA acetate-lyase, encoded by WP_000224714.1 or ECMP0210174_RS18980.

Genes: WP_000424181.1, ECMP0210174_RS05750, ECMP0210174_RS20035, WP_001687776.1, WP_000799956.1, ECMP0210174_RS13860, ECMP0210174_RS22640, WP_000224714.1, ECMP0210174_RS18980